MetaCyc:photorespiration III in an organism or community that the file does not name
Subsystem of Model Exported from COBRA Toolbox (emilpaulitz/PCM), a genome-scale metabolic model of an organism or community that the file does not name. It holds 3 reactions and 7 genes.

1. RuBisCO, EC 4.1.1.39
   O2, oxygen + Ribulose 1,5-bisphosphate + 3 rubisco carboxylation/oxygenation constraint => 2 H+, proton + 3-Phosphoglycerate + 2-Phosphoglycolate  (chloroplast)
   Genes: ((lcl_NC_062967.1_prot_XP_047970546.1_9495 or rbcL_GeneID:54110977_ribulose) and At1g67090) or ((lcl_NC_062967.1_prot_XP_047970546.1_9495 or rbcL_GeneID:54110977_ribulose) and At5g38410) or ((lcl_NC_062967.1_prot_XP_047970546.1_9495 or rbcL_GeneID:54110977_ribulose) and At5g38420) or ((lcl_NC_062967.1_prot_XP_047970546.1_9495 or rbcL_GeneID:54110977_ribulose) and At5g38430)

2. 2-phosphoglycolate phosphohydrolase, EC 3.1.3.18
   H2O, water + 2-Phosphoglycolate => Orthophosphate + Glycolate  (chloroplast)
   Genes: lcl_NC_062965.1_prot_XP_047968738.1_3137

3. D-glycerate:NAD+ 2-oxidoreductase, EC 1.1.1.26, 1.1.1.29, 1.1.1.81
   NAD+ + Glycerate <=> NADH + Hydroxypyruvate  (chloroplast)
   Note: Imported from aragem model, gpr from Uniprot

Genes: lcl_NC_062965.1_prot_XP_047968738.1_3137, lcl_NC_062967.1_prot_XP_047970546.1_9495, rbcL_GeneID:54110977_ribulose, At1g67090, At5g38410, At5g38420, At5g38430